One subsystem of Path2Models BMID000000140720, a genome-scale metabolic model of Mycobacterium bovis (strain BCG / Pasteur 1173P2): 29 reactions and 38 genes.
The model assigns no subsystems; reactions are grouped by the KEGG pathway of their KEGG reaction, so a group may be only a fragment of its pathway. Arrows are two-way because the pipeline did not curate directions.

- H2O + D-glyceraldehyde 3-phosphate + L-tryptophan zwitterion <-> L-serine + (1S,2R)-1-C-(indol-3-yl)glycerol 3-phosphate(2-) in the intracellular. L-serine hydro-lyase [adding 1-C-(indol-3-yl)glycerol 3-phosphate; L-tryptophan and glyceraldehyde-3-phosphate-forming] (EC 4.2.1.20), encoded by BCG_1650 or BCG_1651 or MetaCyc_GJW7_1675_MONOMER or MetaCyc_GJW7_1676_MONOMER. KEGG R02722.
- indole + D-glyceraldehyde 3-phosphate <-> (1S,2R)-1-C-(indol-3-yl)glycerol 3-phosphate(2-) in the intracellular. (1S,2R)-1-C-(indol-3-yl)glycerol 3-phosphate D-glyceraldehyde-3-phosphate-lyase (EC 4.1.2.8, 4.2.1.20), encoded by BCG_1651 or MetaCyc_GJW7_1675_MONOMER or MetaCyc_GJW7_1676_MONOMER. KEGG R02340.
- H(+) + 1-(2-carboxylatophenylamino)-1-deoxy-D-ribulose 5-phosphate(3-) <-> CO(2) + H2O + (1S,2R)-1-C-(indol-3-yl)glycerol 3-phosphate(2-) in the intracellular. 1-(2-Carboxyphenylamino)-1-deoxy-D-ribulose-5-phosphate carboxy-lyase(cyclizing) (EC 4.1.1.48), encoded by BCG_1649 or MetaCyc_GJW7_1674_MONOMER. KEGG R03508.
- H(+) + prephenate <-> CO(2) + H2O + keto-phenylpyruvate in the intracellular. prephenate hydro-lyase (decarboxylating; phenylpyruvate-forming) (EC 1.3.1.12, 4.2.1.51, 4.2.1.91), encoded by BCG_3901c or MetaCyc_GJW7_3952_MONOMER. KEGG R01373.
- H(+) + L-arogenate(1-) <-> CO(2) + H2O + L-phenylalanine in the intracellular. L-arogenate hydro-lyase (decarboxylating; L-phenylalanine-forming) (EC 4.2.1.51, 4.2.1.91), encoded by BCG_3901c. KEGG R00691.
- prephenate + NAD(+) <-> NADH(2-) + CO(2) + 3-(4-hydroxyphenyl)pyruvate in the intracellular. Prephenate:NAD+ oxidoreductase(decarboxylating) (EC 1.3.1.12, 1.3.1.43, 1.3.1.52), encoded by BCG_3813 or MetaCyc_GJW7_3861_MONOMER. KEGG R01728.
- 2-oxoglutarate + L-tyrosine zwitterion <-> 3-(4-hydroxyphenyl)pyruvate + L-glutamate in the intracellular. L-tyrosine:2-oxoglutarate aminotransferase (EC 2.6.1.1, 2.6.1.5, 2.6.1.57, 2.6.1.9), encoded by BCG_1638 or BCG_2249c or BCG_3833. KEGG R00734.
- CO(2) + 3-(4-hydroxyphenyl)pyruvate + NADPH <-> NADP(+) + prephenate in the intracellular. Prephenate:NADP+ oxidoreductase(decarboxylating) (EC 1.3.1.13, 1.3.1.43), encoded by BCG_3813. KEGG R01730.
- H(+) + NADPH + 3-Dehydroshikimate <-> NADP(+) + shikimate in the intracellular. Shikimate:NADP+ 3-oxidoreductase (EC 1.1.1.25, 1.1.1.282), encoded by BCG_2575c or MetaCyc_GJW7_2611_MONOMER. KEGG R02413.
- H(+) + 3-phosphoshikimate + ADP <-> ATP + shikimate in the intracellular. ATP:shikimate 3-phosphotransferase (EC 2.7.1.71), encoded by BCG_2561c or MetaCyc_GJW7_2597_MONOMER. KEGG R02412.
- 3-Dehydroshikimate + pyrroloquinoline quinol(3-) <-> pyrroloquinoline quinone + shikimate in the intracellular. Shikimate:pyrroloquinoline-quinone 3-oxidoreductase (EC 1.1.5.8, 1.1.99.25), encoded by BCG_2575c. KEGG R02415.
- H(+) + NADH(2-) + 3-Dehydroshikimate <-> shikimate + NAD(+) in the intracellular. shikimate:NAD+ 3-oxidoreductase (EC 1.1.1.-, 1.1.1.25, 1.1.1.282), encoded by BCG_2575c. KEGG R06847.
- H2O + NAD(+) + L-phenylalanine <-> H(+) + NADH(2-) + NH4(+) + keto-phenylpyruvate in the intracellular. L-phenylalanine:NAD+ oxidoreductase (deaminating) (EC 1.4.1.20, 1.4.1.9), encoded by BCG_1638 or BCG_2249c or BCG_3833. KEGG R00688.
- H(+) + anthranilate + H2O + pyruvate <-> NH4(+) + chorismate(2-) in the intracellular. chorismate pyruvate-lyase (amino-accepting; anthranilate-forming) (EC 4.1.3.27), encoded by BCG_1647. KEGG R00985.
- chorismate(2-) + phosphate <-> 5-O-(1-carboxylatovinyl)-3-phosphonatoshikimate in the intracellular. 5-O-(1-Carboxyvinyl)-3-phosphoshikimate phosphate-lyase (chorismate-forming) (EC 4.2.3.5), encoded by BCG_2562c or MetaCyc_GJW7_2598_MONOMER. KEGG R01714.
- 3-phosphoshikimate + phosphoenolpyruvate <-> 5-O-(1-carboxylatovinyl)-3-phosphonatoshikimate + phosphate in the intracellular. Phosphoenolpyruvate:3-phosphoshikimate 5-O-(1-carboxyvinyl)-transferase (EC 2.5.1.19), encoded by BCG_3257 or BCG_3350 or MetaCyc_GJW7_3301_MONOMER or MetaCyc_GJW7_3394_MONOMER. KEGG R03460.
- H(+) + anthranilate + pyruvate + L-glutamate <-> chorismate(2-) + L-glutamine zwitterion in the intracellular. Chorismate pyruvate-lyase (amino-accepting) (EC 4.1.3.27), encoded by BCG_1647 or MetaCyc_GJW7_1672_MONOMER. KEGG R00986.
- chorismate(2-) <-> prephenate in the intracellular. Chorismate pyruvatemutase (EC 5.4.99.5), encoded by BCG_1002c or BCG_1922c or MetaCyc_GJW7_1948_MONOMER. KEGG R01715.
- H2O + dioxygen + L-phenylalanine <-> NH4(+) + keto-phenylpyruvate + hydrogen peroxide in the intracellular. L-Phenylalanine:oxygen oxidoreductase (deaminating) (EC 1.4.3.2), encoded by BCG_1638 or BCG_2249c or BCG_3833. KEGG R00689.
- H(+) + H2O + dioxygen + L-tyrosine zwitterion <-> H(+) + NH4(+) + 3-(4-hydroxyphenyl)pyruvate + hydrogen peroxide in the intracellular. L-Tyrosine:oxygen oxidoreductase (deaminating) (EC 1.4.3.2), encoded by BCG_1638 or BCG_2249c or BCG_3833. KEGG R00729.
- pyruvate + L-tyrosine zwitterion <-> 3-(4-hydroxyphenyl)pyruvate + L-alanine zwitterion in the intracellular. L-tyrosine:pyruvate aminotransferase (EC 2.6.1.58), encoded by BCG_1638 or BCG_2249c or BCG_3833. KEGG R09254.
- pyruvate + L-phenylalanine <-> keto-phenylpyruvate + L-alanine zwitterion in the intracellular. L-phenylalanine:pyruvate aminotransferase (EC 2.6.1.58), encoded by BCG_1638 or BCG_2249c or BCG_3833. KEGG R00692.
- 2-oxoglutarate + L-phenylalanine <-> keto-phenylpyruvate + L-glutamate in the intracellular. L-Phenylalanine:2-oxoglutarate aminotransferase (EC 2.6.1.1, 2.6.1.24, 2.6.1.42, 2.6.1.5, 2.6.1.57, 2.6.1.58, 2.6.1.60, 2.6.1.7, 2.6.1.9), encoded by BCG_1638 or BCG_2249c or BCG_3833 or MetaCyc_GJW7_3672_MONOMER. KEGG R00694.
- H2O + L-tryptophan zwitterion <-> indole + L-serine in the intracellular. L-serine hydro-lyase (adding indole; L-tryptophan-forming) (EC 4.2.1.122, 4.2.1.20), encoded by BCG_1650 or BCG_1651 or MetaCyc_GJW7_1675_MONOMER or MetaCyc_GJW7_1676_MONOMER. KEGG R00674.
- H2O + D-erythrose 4-phosphate(2-) + phosphoenolpyruvate <-> 7-phospho-2-dehydro-3-deoxy-D-arabino-heptonate + phosphate in the intracellular. Phosphoenolpyruvate:D-erythrose-4-phosphate C-(1-carboxyvinyl)transferase (phosphate hydrolysing, 2-carboxy-2-oxoethyl-forming) (EC 2.5.1.54, 4.1.2.15), encoded by BCG_2193c or MetaCyc_GJW7_2220_MONOMER. KEGG R01826.
- (-)-3-dehydroquinate + phosphate <-> 7-phospho-2-dehydro-3-deoxy-D-arabino-heptonate in the intracellular. 2-Dehydro-3-deoxy-D-arabino-heptonate 7-phosphate phosphate-lyase (cyclyzing) (EC 4.2.3.4, 4.6.1.3), encoded by BCG_2560c or MetaCyc_GJW7_2596_MONOMER. KEGG R03083.
- anthranilate + 5-phosphoribosyl diphosphate <-> diphosphate(3-) + N-(5-phosphonato-beta-D-ribosyl)anthranilate in the intracellular. N-(5-Phospho-D-ribosyl)anthranilate:pyrophosphate phosphoribosyl-transferase (EC 2.4.2.18), encoded by BCG_2208c or MetaCyc_GJW7_2235_MONOMER. KEGG R01073.
- N-(5-phosphonato-beta-D-ribosyl)anthranilate <-> 1-(2-carboxylatophenylamino)-1-deoxy-D-ribulose 5-phosphate(3-) in the intracellular. N-(5-Phospho-beta-D-ribosyl)anthranilate ketol-isomerase (EC 5.3.1.24), encoded by BCG_1641 or MetaCyc_GJW7_1674_MONOMER. KEGG R03509.
- H2O + 3-Dehydroshikimate <-> (-)-3-dehydroquinate in the intracellular. 3-Dehydroquinate hydro-lyase (EC 4.2.1.10), encoded by BCG_2559c or MetaCyc_GJW7_2595_MONOMER. KEGG R03084.

Genes: BCG_1650, BCG_1651, MetaCyc_GJW7_1675_MONOMER, MetaCyc_GJW7_1676_MONOMER, BCG_1638, BCG_2249c, BCG_3833, MetaCyc_GJW7_3672_MONOMER, BCG_2193c, MetaCyc_GJW7_2220_MONOMER, BCG_2562c, MetaCyc_GJW7_2598_MONOMER, BCG_1649, MetaCyc_GJW7_1674_MONOMER, BCG_1641, BCG_2208c, MetaCyc_GJW7_2235_MONOMER, BCG_1647, MetaCyc_GJW7_1672_MONOMER, BCG_1002c, BCG_1922c, MetaCyc_GJW7_1948_MONOMER, BCG_3901c, MetaCyc_GJW7_3952_MONOMER, BCG_3813, MetaCyc_GJW7_3861_MONOMER, BCG_3257, BCG_3350, MetaCyc_GJW7_3301_MONOMER, MetaCyc_GJW7_3394_MONOMER, BCG_2561c, MetaCyc_GJW7_2597_MONOMER, BCG_2575c, MetaCyc_GJW7_2611_MONOMER, BCG_2559c, MetaCyc_GJW7_2595_MONOMER, BCG_2560c, MetaCyc_GJW7_2596_MONOMER

Subsystem: Phenylalanine, tyrosine and tryptophan biosynthesis